One subsystem of AGORA2 Acinetobacter haemolyticus CIP 64 3, a genome-scale metabolic model of Acinetobacter haemolyticus CIP 64 3, version 2.01: 7 reactions and 1 gene.

1. Glycerone Phosphate Phosphohydrolase (Fostamatinib), periplasmatic
   O2 [periplasm] + R788 (Fostamatinib) [periplasm] → Carbon dioxide [periplasm] + proton [cytosol] + hydrogenphosphate [cytosol] + R406 [periplasm]

2. Chloramphenicol Microbiota nitroreduction
   Chloramphenicol + proton + Nicotinamide adenine dinucleotide phosphate - reduced ⇌ Water + Nicotinamide adenine dinucleotide phosphate + Nitrosochloramphenicol  (cytosol)
   Genes: 1217659.3.2065.peg

3. Cytochrome Cbb3 oxidase (Ubiquinol), periplasmatic
   4 proton [cytosol] + 0.5 O2 [cytosol] + Ubiquinol-8 [cytosol] → Water [cytosol] + 4 proton [periplasm] + Ubiquinone-8 [cytosol]

4. Clonazepam Microbiota nitroreduction
   Clonazepam + 3 proton + 3 Nicotinamide adenine dinucleotide phosphate - reduced ⇌ 7-Aminoclonazepam + 2 Water + 3 Nicotinamide adenine dinucleotide phosphate  (cytosol)
   Genes: 1217659.3.2065.peg

5. H+/K+ Gastric/Non-Gastric P-ATPase And ABC ATPase, periplasmatic, EC 3.6.3.10, 3.6.3.12
   ATP [cytosol] + Water [cytosol] + potassium [periplasm] → ADP [cytosol] + proton [periplasm] + potassium [cytosol] + hydrogenphosphate [cytosol]

6. Nitrazepam Microbiota nitroreduction
   3 proton + 3 Nicotinamide adenine dinucleotide phosphate - reduced + Nitrazepam, Benzalin, Neozepam ⇌ 7-Amino Nitrozepam + 2 Water + 3 Nicotinamide adenine dinucleotide phosphate  (cytosol)
   Genes: 1217659.3.2065.peg

7. NAD(P) transhydrogenase, periplasmatic, EC 1.6.1.1
   2 proton [periplasm] + Nicotinamide adenine dinucleotide - reduced [cytosol] + Nicotinamide adenine dinucleotide phosphate [cytosol] → 2 proton [cytosol] + Nicotinamide adenine dinucleotide [cytosol] + Nicotinamide adenine dinucleotide phosphate - reduced [cytosol]

Subsystem: Drug metabolism